One subsystem of GCA_042849935.1 (dienerlab/2026_strain_course), a genome-scale metabolic model of an organism or community that the file does not name: 14 reactions and 4 genes.

1. Chorismate pyruvatemutase, EC 5.4.99.5
   Chorismate → Prephenate  (cytosol)

2. Prephenate:NAD+ oxidoreductase(decarboxylating), EC 1.3.1.12
   NAD + Prephenate → CO2 + NADH + p-hydroxyphenylpyruvate  (cytosol)
   Genes: BAABZL010000001_1_2462

3. L-Tyrosine:2-oxoglutarate aminotransferase, EC 2.6.1.1, 2.6.1.57, 2.6.1.27
   2-Oxoglutarate + L-Tyrosine ⇌ L-Glutamate + p-hydroxyphenylpyruvate  (cytosol)
   Genes: BAABZL010000001_1_3366 or BAABZL010000001_1_4412 or BAABZL010000001_1_4995

4. L-Aspartate:2-oxoglutarate aminotransferase, EC 2.6.1.1, 2.6.1.57, 2.6.1.27
   2-Oxoglutarate + L-Aspartate ⇌ L-Glutamate + Oxaloacetate  (cytosol)
   Genes: BAABZL010000001_1_3366 or BAABZL010000001_1_4412 or BAABZL010000001_1_4995

5. L-Tryptophan:2-oxoglutarate aminotransferase, EC 2.6.1.1, 2.6.1.57, 2.6.1.27
   2-Oxoglutarate + L-Tryptophan ⇌ L-Glutamate + Indolepyruvate  (cytosol)
   Genes: BAABZL010000001_1_3366 or BAABZL010000001_1_4412 or BAABZL010000001_1_4995

6. L-Phenylalanine:2-oxoglutarate aminotransferase, EC 2.6.1.1, 2.6.1.57, 2.6.1.27
   2-Oxoglutarate + L-Phenylalanine ⇌ L-Glutamate + Phenylpyruvate  (cytosol)
   Genes: BAABZL010000001_1_3366 or BAABZL010000001_1_4412 or BAABZL010000001_1_4995

7. L-Cysteine:2-oxoglutarate aminotransferase, EC 2.6.1.1, 2.6.1.57, 2.6.1.27
   2-Oxoglutarate + L-Cysteine ⇌ L-Glutamate + Mercaptopyruvate  (cytosol)
   Genes: BAABZL010000001_1_3366 or BAABZL010000001_1_4412 or BAABZL010000001_1_4995

8. L-Cysteate:2-oxoglutarate aminotransferase, EC 2.6.1.1, 2.6.1.57, 2.6.1.27
   2-Oxoglutarate + L-Cysteate ⇌ L-Glutamate + 3-Sulfopyruvate  (cytosol)
   Genes: BAABZL010000001_1_3366 or BAABZL010000001_1_4412 or BAABZL010000001_1_4995

9. 3-Sulfino-L-alanine:2-oxoglutarate aminotransferase, EC 2.6.1.1, 2.6.1.57, 2.6.1.27
   2-Oxoglutarate + 3-Sulfinoalanine ⇌ L-Glutamate + 3-Sulfinopyruvate  (cytosol)
   Genes: BAABZL010000001_1_3366 or BAABZL010000001_1_4412 or BAABZL010000001_1_4995

10. 5-Hydroxy-L-tryptophan:2-oxoglutarate aminotransferase, EC 2.6.1.1, 2.6.1.57, 2.6.1.27
   2-Oxoglutarate + 5-Hydroxy-L-tryptophan ⇌ L-Glutamate + 5-Hydroxyindolepyruvate  (cytosol)
   Genes: BAABZL010000001_1_3366 or BAABZL010000001_1_4412 or BAABZL010000001_1_4995

11. 2-keto-4-methylthiobutyrate transamination, EC 2.6.1.1, 2.6.1.57, 2.6.1.27
   L-Glutamate + 4-methylthio 2-oxobutyrate ⇌ 2-Oxoglutarate + L-Methionine  (cytosol)
   Genes: BAABZL010000001_1_3366 or BAABZL010000001_1_4412 or BAABZL010000001_1_4995

12. L-erythro-4-Hydroxyglutamate:2-oxoglutarate aminotransferase, EC 2.6.1.1, 2.6.1.57, 2.6.1.27
   2-Oxoglutarate + (2S,4R)-2-amino-4-hydroxypentanedioate ⇌ L-Glutamate + (2R)-2-hydroxy-4-oxopentanedioate  (cytosol)
   Genes: BAABZL010000001_1_3366 or BAABZL010000001_1_4412 or BAABZL010000001_1_4995

13. methionine aminotransferase, EC 2.6.1.1, 2.6.1.57, 2.6.1.5, 2.6.1.27
   L-Tyrosine + 4-methylthio 2-oxobutyrate ⇌ L-Methionine + p-hydroxyphenylpyruvate  (cytosol)
   Genes: BAABZL010000001_1_3366 or BAABZL010000001_1_4412 or BAABZL010000001_1_4995

14. L-arogenate:2-oxoglutarate aminotransferase, EC 2.6.1.1, 2.6.1.57, 2.6.1.27
   Oxaloacetate + Pretyrosine ⇌ L-Aspartate + Prephenate  (cytosol)
   Genes: BAABZL010000001_1_3366 or BAABZL010000001_1_4412 or BAABZL010000001_1_4995

Subsystem: L-tyrosine biosynthesis I